One carbon pool by folate in an organism or community that the file does not name
Subsystem of Pseudomonas_E_qingdaonensis_S5_bc5__testmultiplegenomes.RAST.fbamodel (TheMEMOLab/SalmonMicrobialGenomeAtlas_SMGA), a genome-scale metabolic model of an organism or community that the file does not name. It holds 8 reactions and 10 genes.
The model file names no subsystems; reactions are grouped by the subsystem or pathway that their identifiers have in BiGG, VMH, KEGG or MetaCyc, so a group may be only a fragment of its pathway.

1. 5-methyltetrahydrofolate:NADP+ oxidoreductase (rxn00910_c0), EC 1.5.1.20
   NADP + 5-Methyltetrahydrofolate <-> NADPH + H+ + 5-10-Methylenetetrahydrofolate  (cytosol_0)
   Genes: Pseudomonas_E_qingdaonensis_S5_bc5__testmultiplegenomes.RAST.CDS.5764

2. 5,10-methylenetetrahydrofolate:NADP+ oxidoreductase (rxn00907_c0), EC 1.5.1.5
   NADP + 5-10-Methylenetetrahydrofolate <-> NADPH + 5-10-Methenyltetrahydrofolate  (cytosol_0)
   Genes: Pseudomonas_E_qingdaonensis_S5_bc5__testmultiplegenomes.RAST.CDS.3069

3. 5,10-Methenyltetrahydrofolate 5-hydrolase(decyclizing) (rxn01211_c0), EC 3.5.4.9
   H2O + 5-10-Methenyltetrahydrofolate <-> H+ + 10-Formyltetrahydrofolate  (cytosol_0)
   Genes: Pseudomonas_E_qingdaonensis_S5_bc5__testmultiplegenomes.RAST.CDS.3069

4. rxn03005 (rxn03005_c0), EC 2.1.2.2
   2 H+ + Tetrahydrofolate + N-Formyl-GAR <-> H2O + 5-10-Methenyltetrahydrofolate + GAR  (cytosol_0)
   Genes: Pseudomonas_E_qingdaonensis_S5_bc5__testmultiplegenomes.RAST.CDS.3605

5. S Aminomethyldihydrolipoylprotein 6S tetrahydrofolate aminomethyltransferase ammonia forming (rxn01652_c0), EC 2.1.2.10
   H2O + 5-10-Methenyltetrahydrofolate <-> H+ + 5-Formyltetrahydrofolate  (cytosol_0)
   Genes: Pseudomonas_E_qingdaonensis_S5_bc5__testmultiplegenomes.RAST.CDS.4723 or Pseudomonas_E_qingdaonensis_S5_bc5__testmultiplegenomes.RAST.CDS.6137 or Pseudomonas_E_qingdaonensis_S5_bc5__testmultiplegenomes.RAST.CDS.6135 or Pseudomonas_E_qingdaonensis_S5_bc5__testmultiplegenomes.RAST.CDS.6136

6. 5-Formyltetrahydrofolate cyclo-ligase (ADP-forming) (rxn01653_c0), EC 6.3.3.2
   ATP + 5-Formyltetrahydrofolate -> ADP + Phosphate + 5-10-Methenyltetrahydrofolate  (cytosol_0)
   Genes: Pseudomonas_E_qingdaonensis_S5_bc5__testmultiplegenomes.RAST.CDS.4926

7. 5,6,7,8-Tetrahydrofolate:NADP+ oxidoreductase (rxn00686_c0), EC 1.5.1.3
   NADP + Tetrahydrofolate <-> NADPH + H+ + Dihydrofolate  (cytosol_0)
   Genes: Pseudomonas_E_qingdaonensis_S5_bc5__testmultiplegenomes.RAST.CDS.4152 or Pseudomonas_E_qingdaonensis_S5_bc5__testmultiplegenomes.RAST.CDS.4849

8. Dihydrofolate:NADP+ oxidoreductase (rxn01602_c0), EC 1.5.1.3
   NADP + Dihydrofolate <-> NADPH + H+ + Folate  (cytosol_0)
   Genes: Pseudomonas_E_qingdaonensis_S5_bc5__testmultiplegenomes.RAST.CDS.4152 or Pseudomonas_E_qingdaonensis_S5_bc5__testmultiplegenomes.RAST.CDS.4849